Propanoate metabolism in Lachnoanaerobaculum saburreum DSM 3986
Subsystem of AGORA2 Lachnoanaerobaculum saburreum DSM 3986, a genome-scale metabolic model of Lachnoanaerobaculum saburreum DSM 3986, version 2.01. It holds 4 reactions and 4 genes.
Reactions are grouped by the subsystem they have in other AGORA2 strains.

- Acetoacetate + ATP + Coenzyme A => Acetoacetyl-CoA + AMP + Diphosphate in the cytoplasm. Acetoacetyl Coenzyme A:Acetate Coa-Transferase (EC 6.2.1.16), encoded by HMPREF0381_RS13100 and unknown gene.
- 2-Oxobutanoate + Coenzyme A => Formate + Propanoyl-CoA in the cytoplasm. 2-Oxobutanoate formate lyase (EC 2.3.1.54), encoded by HMPREF0381_RS08505.
- hydrogenphosphate + Propanoyl-CoA => Coenzyme A + Propanoyl phosphate in the cytoplasm. Phosphate acetyltransferase (EC 2.3.1.8), encoded by HMPREF0381_RS12010.
- ADP + Propanoyl phosphate <=> ATP + Propionate in the cytoplasm. Propionate kinase (EC 2.7.2.1), encoded by HMPREF0381_RS12005.

Genes: HMPREF0381_RS13100, HMPREF0381_RS08505, HMPREF0381_RS12005, HMPREF0381_RS12010